One subsystem of SRR9220328.asm1 (Gibbons-Lab/2021_microbiome_course_data), a genome-scale metabolic model of an organism or community that the file does not name: 4 reactions and 2 genes.
The model file names no subsystems; reactions are grouped by the subsystem or pathway that their identifiers have in BiGG, VMH, KEGG or MetaCyc, so a group may be only a fragment of its pathway.

reaction | equation | compartment | EC | gene rule | PMID
L-Arogenate hydro-lyase | L-Arogenate => CO2 + H2O + L-Phenylalanine | cytosol | 4.2.1.51, 4.2.1.91 | k141_58_40 | -
Quinate dehydrogenase  NADP | Nicotinamide adenine dinucleotide phosphate + Quinate <=> 3-Dehydroquinate + H+ + Nicotinamide adenine dinucleotide phosphate - reduced | cytosol | - | k141_46_111 | -
SKDH_1 | 3-Dehydroshikimate + H+ + Nicotinamide adenine dinucleotide - reduced => Nicotinamide adenine dinucleotide + Shikimate | cytosol | - | k141_46_111 | -
Anthranilate synthase 2 | Chorismate + Ammonium => Anthranilate + H2O + H+ + Pyruvate | cytosol | 4.1.3.27 | - | -

Genes: k141_58_40, k141_46_111

Subsystem: Phenylalanine, tyrosine and tryptophan biosynthesis